One subsystem of 2015_07_20_model (marichards/methanococcus), a genome-scale metabolic model of an organism or community that the file does not name: 12 reactions and 13 genes.

1. L-Tyrosine:2-oxoglutarate aminotransferase, EC 2.6.1.1, 2.6.1.9, 2.6.1.5, 2.6.1.57
   2-Oxoglutarate + L-Tyrosine ⇌ L-Glutamate + p-hydroxyphenylpyruvate  (cytosol)
   Genes: mmp1072 or (mmp1216 and mmp1527)

2. 5-Amino-2-oxopentanoate:2-oxoglutarate aminotransferase, EC 2.6.1.9
   2-Oxoglutarate + L-histidinol-phosphate ⇌ L-Glutamate + imidazole_acetol-phosphate  (cytosol)
   Genes: mmp1216 and mmp1527

3. L-Phenylalanine:2-oxoglutarate aminotransferase, EC 2.6.1.1, 2.6.1.9, 2.6.1.5, 2.6.1.57, 2.6.1.58
   2-Oxoglutarate + L-Phenylalanine ⇌ L-Glutamate + Phenylpyruvate  (cytosol)
   Genes: mmp1072 or (mmp1216 and mmp1527)

4. 1-(5-Phospho-D-ribosyl)-ATP:pyrophosphate phosphoribosyl-transferase, EC 2.4.2.17
   ATP + PRPP → PPi + Phosphoribosyl-ATP  (cytosol)
   Genes: mmp0947

5. Phosphoribosyl-ATP pyrophosphohydrolase, EC 3.6.1.31
   H2O + Phosphoribosyl-ATP → PPi + Phosphoribosyl-AMP  (cytosol)
   Genes: mmp0280 and mmp0051

6. 1-(5-phospho-D-ribosyl)-AMP 1,6-hydrolase, EC 3.5.4.19
   H2O + Phosphoribosyl-AMP ⇌ phosphoribosylformiminoaicar-phosphate  (cytosol)
   Genes: mmp0280 and mmp0051

7. N-(5'-Phospho-D-ribosylformimino)-5-amino-1-, EC 5.3.1.16
   phosphoribosylformiminoaicar-phosphate ⇌ phosphoribulosylformimino-AICAR-phosphate  (cytosol)
   Genes: mmp0417

8. Imidazole-glycerol-3-phosphate synthase, EC 2.4.2.-, 4.1.3.-, 4.3.2.10
   L-Glutamine + phosphoribulosylformimino-AICAR-phosphate → H + L-Glutamate + AICAR + D-erythro-imidazol-glycerol-phosphate  (cytosol)
   Genes: (mmp0256 or mmp1082) and (mmp1722 or mmp1083)

9. D-erythro-1-(Imidazol-4-yl)glycerol 3-phosphate hydro-lyase, EC 4.2.1.19
   D-erythro-imidazol-glycerol-phosphate → H2O + imidazole_acetol-phosphate  (cytosol)
   Genes: mmp0548

10. L-Histidinol-phosphate phosphohydrolase, EC 3.1.3.15
   H2O + L-histidinol-phosphate → H + Phosphate + L-Histidinol  (cytosol)
   Genes: mmp0548

11. L-Histidinol:NAD+ oxidoreductase, EC 1.1.1.23
   NAD + L-Histidinol ⇌ H + NADH + L-Histidinal  (cytosol)
   Genes: mmp0968

12. L-Histidinal:NAD+ oxidoreductase, EC 1.1.1.23
   H2O + NAD + L-Histidinal → 2 H + NADH + L-Histidine  (cytosol)
   Genes: mmp0968

Genes: mmp0280, mmp0051, mmp0417, mmp1072, mmp1216, mmp1527, mmp0968, mmp0548, mmp0947, mmp0256, mmp1082, mmp1722, mmp1083

Subsystem: Histidine Biosynthesis